Valine degradation in Ralstonia solanacearum
Subsystem of Ralstonia solanacearum (kerima01/FluxAnalysis_Ralstonia), a genome-scale metabolic model of Ralstonia solanacearum. It holds 8 reactions and 12 genes.

reaction | equation | compartment | EC | gene rule | PMID
OIVD2: 2 oxoisovalerate dehydrogenase acylating 3 methyl 2 oxobutanoate | NAD+ + Coenzyme_A + 3 Methyl 2 oxobutanoate → Nicotinamide adenine dinucleotide reduced + Isobutyryl_CoA + CO2 | cytoplasm | 1.2.1.25 | NoAssignment | -
ACOADH4: acyl CoA dehydrogenase | FAD + Isobutyryl_CoA → FADH2 + 2 Methylprop 2 enoyl CoA | cytoplasm | - | RSp0652 | -
ECOAH12: 2 methyl 3 hydroxybutyryl CoA hydro lyase | H2O + 2 Methylprop 2 enoyl CoA → S 3 Hydroxyisobutyryl CoA | cytoplasm | 4.2.1.17 | RSp0647 or RSp0648 | -
3HBCOAHL: 3 hydroxyisobutyryl CoA hydrolase | H2O + S 3 Hydroxyisobutyryl CoA → proton H + 3 Hydroxy 2 methylpropanoate + Coenzyme_A | cytoplasm | 3.1.2.4 | RSc1298 | -
HIBDkt: 3 hydroxyisobutyrate dehydrogenase | NAD+ + 3 Hydroxy 2 methylpropanoate ⇌ proton H + S Methylmalonate semialdehyde + Nicotinamide adenine dinucleotide reduced | cytoplasm | 1.1.1.35 | RSp0649 | -
MMTSAOR: S Methylmalonate semialdehyde NAD oxidoreductase CoA propanoylating | NAD+ + S Methylmalonate semialdehyde + Coenzyme_A → Propanoyl_CoA + Nicotinamide adenine dinucleotide reduced + CO2 | cytoplasm | - | RSp0650 or RSc2536 or RSp1055 | -
BAPT2: beta alanine pyruvate transaminase | S Methylmalonate semialdehyde + L_Alanine ⇌ Pyruvate + L 3 Amino isobutanoate | cytoplasm | - | RSp1056 | -
ALDD4x: aldehyde dehydrogenase methylmalonate semialdehyde NAD | H2O + NAD+ + S Methylmalonate semialdehyde → Nicotinamide adenine dinucleotide reduced + Methylmalonate + 2 proton H | cytoplasm | - | RSc2350 or RSc2110 | -

Genes: NoAssignment, RSp0647, RSp0648, RSp0650, RSc2536, RSp1055, RSc1298, RSp1056, RSp0652, RSp0649, RSc2350, RSc2110